One subsystem of KBase model GCF_000468615.2, a genome-scale metabolic model of Cellulophaga baltica 18: 7 reactions and 10 genes.
The model file names no subsystems; reactions are grouped by the subsystem or pathway that their identifiers have in BiGG, VMH, KEGG or MetaCyc, so a group may be only a fragment of its pathway.

- Hydroxypyruvate <-> Tartronate semialdehyde in the cytosol. hydroxypyruvate aldose-ketose-isomerase (EC 5.3.1.22), encoded by M666_RS10385.
- 2 H2O2 -> 2 H2O + O2 in the cytosol. hydrogen-peroxide:hydrogen-peroxide oxidoreductase (EC 1.11.1.21, 1.11.1.6), encoded by M666_RS11700 and katG [M666_RS03625] and M666_RS14460.
- 4-Hydroxy-2-oxoglutarate <-> Pyruvate + Glyoxalate in the cytosol. 4-hydroxy-2-oxoglutarate glyoxylate-lyase (pyruvate-forming) (EC 4.1.3.16, 4.1.3.42), encoded by M666_RS19490 and M666_RS12065.
- H2O + NAD + Glyoxalate <-> NADH + 2 H+ + Oxalate in the cytosol. aldehyde dehydrogenase (glyoxylate, NAD), encoded by M666_RS14905.
- H2O + 10-Formyltetrahydrofolate -> Formate + H+ + Tetrahydrofolate in the cytosol. 10-Formyltetrahydrofolate amidohydrolase (EC 3.5.1.10), encoded by purU [M666_RS19335].
- NAD + Formate -> NADH + CO2 in the cytosol. Formate:NAD+ oxidoreductase (EC 1.17.1.9, 1.2.1.2), encoded by M666_RS06950.
- 2 L-Glutamate + 2 Oxidizedferredoxin <-> 2-Oxoglutarate + L-Glutamine + 2 H+ + 2 Reducedferredoxin in the cytosol. L-Glutamate:ferredoxin oxidoreductase (transaminating) (EC 1.4.7.1), encoded by M666_RS15375.

Genes: M666_RS10385, M666_RS14905, M666_RS11700, katG, M666_RS14460, M666_RS19490, M666_RS12065, purU, M666_RS15375, M666_RS06950

Subsystem: Glyoxylate and dicarboxylate metabolism